LUCA_anabolism (jnsturgis/LUCA_model): genome-scale metabolic model of an organism or community that the file does not name
File LUCA_anabolism.sbml in the GitHub repository jnsturgis/LUCA_model.

The model has 478 reactions, 451 metabolites and 0 genes. Metabolites by compartment: compartment i 442, extracellular space 9.
The model file names no subsystems; reactions are grouped by the subsystem or pathway that their identifiers have in BiGG, VMH, KEGG or MetaCyc, so a group may be only a fragment of its pathway.

Subsystems (reactions, genes):
- Reactions with no subsystem: 96, 0
- Porphyrin and chlorophyll metabolism: 30, 0
- Lysine biosynthesis: 29, 0
- Purine metabolism: 23, 0
- Methane metabolism: 22, 0
- Phenylalanine, tyrosine and tryptophan biosynthesis: 21, 0
- Glycine, serine and threonine metabolism: 19, 0
- Glycolysis / Gluconeogenesis: 18, 0
- Valine, leucine and isoleucine biosynthesis: 17, 0
- Folate biosynthesis: 17, 0
- Pyrimidine metabolism: 16, 0
- Arginine and proline metabolism: 15, 0
- Biotin metabolism: 14, 0
- Alanine, aspartate and glutamate metabolism: 13, 0
- Cysteine and methionine metabolism: 12, 0
- Pentose phosphate pathway: 11, 0
- Thiamine metabolism: 11, 0
- Histidine metabolism: 10, 0
- Riboflavin metabolism: 9, 0
- Transport: 9, 0
- Citrate cycle (TCA cycle): 8, 0
- Pantothenate and CoA biosynthesis: 8, 0
- Nicotinate and nicotinamide metabolism: 8, 0
- One carbon pool by folate: 6, 0
- Valine, leucine and isoleucine degradation: 5, 0
- Carbon fixation pathways in prokaryotes: 4, 0
- Pyruvate metabolism: 3, 0
- Fatty acid biosynthesis: 2, 0
- beta-Alanine metabolism: 2, 0
- Butirosin and neomycin biosynthesis: 2, 0
- molybdenum cofactor biosynthesis: 2, 0
- Ubiquinone and other terpenoid-quinone biosynthesis: 2, 0
- Taurine and hypotaurine metabolism: 2, 0
- Lipid & Cell Wall Metabolism: 2, 0
- biotin biosynthesis II: 1, 0
- Nitrogen metabolism: 1, 0
- Glutathione metabolism: 1, 0
- superpathway of branched chain amino acid biosynthesis: 1, 0
- aminopropanol phosphate biosynthesis II: 1, 0
- heterolactic fermentation: 1, 0
- Phenylalanine metabolism: 1, 0
- pyridoxal 5'-phosphate biosynthesis II: 1, 0
- Tyrosine metabolism: 1, 0
- EICOSANOID METABOLISM: 1, 0

Biomass reaction Biomass - stochiometry gives composition: 3 DNA + 10 Membrane lipids + 50 Protein + 20 RNA + NAD+ + NADH + FAD + Pyridoxal phosphate + S-Adenosyl-L-methionine + cytoplasmic Zn2+ + FMN + Thiamin diphosphate + Cobalt ion + cytoplasmic K+ + cytoplasmic Mg2+ + cytoplasmic Fe2+ + Nickel(2+) + cytoplasmic Mn2+ + Fe4S4 center + Fe2S2 redox center <=>